One subsystem of AGORA2 Staphylococcus aureus ST228 16035, a genome-scale metabolic model of Staphylococcus aureus ST228 16035, version 2.01: 13 reactions and 16 genes.

reaction | equation | compartment | EC | gene rule | PMID
N-Acetylneuraminate lyase | N-acetylneuraminate -> N-acetyl-D-mannosamine + Pyruvate | cytosol | 4.1.3.3 | Staphylococcus_aureus_ST228_16035__.RAST.CDS.285 | -
N-Acetyl-D-Mannosamine Kinase | N-acetyl-D-mannosamine + ATP -> N-acetyl-D-mannosamine 6-phosphate(2-) + ADP + H+ | cytosol | 2.7.1.60 | Staphylococcus_aureus_ST228_16035__.RAST.CDS.286 | -
N-acetylmannosamine 6-phosphate epimerase | N-acetyl-D-mannosamine 6-phosphate(2-) <-> N-acetyl-D-glucosamine 6-phosphate(2-) | cytosol | 5.1.3.9 | Staphylococcus_aureus_ST228_16035__.RAST.CDS.288 | -
N-Acetylglucosamine-6-Phosphate Deacetylase | N-acetyl-D-glucosamine 6-phosphate(2-) + H2O -> Acetate + D-Glucosamine 6-phosphate | cytosol | 3.5.1.25 | Staphylococcus_aureus_ST228_16035__.RAST.CDS.652 | -
Glucosamine-6-Phosphate Deaminase | D-Glucosamine 6-phosphate + H2O -> D-Fructose 6-phosphate + Ammonium | cytosol | 3.5.99.6 | Staphylococcus_aureus_ST228_16035__.RAST.CDS.522 | -
Glutamine-Fructose-6-Phosphate Transaminase | D-Fructose 6-phosphate + L-glutamine -> D-Glucosamine 6-phosphate + L-glutamate | cytosol | 2.6.1.16 | 1075079.3.1986.peg | -
UDP-N-acetyl-D-glucosamine 2-epimerase (Hydrolysis) | H2O + UDP-N-acetyl-alpha-D-glucosamine(2-) <-> N-acetyl-D-mannosamine + H+ + UDP | cytosol | 3.2.1.183, 5.1.3.14, 5.1.3.7 | Staphylococcus_aureus_ST228_16035__.RAST.CDS.135 or Staphylococcus_aureus_ST228_16035__.RAST.CDS.126 or Staphylococcus_aureus_ST228_16035__.RAST.CDS.1953 | -
UDP-N-Acetylglucosamine Diphosphorylase | N-Acetyl-D-glucosamine 1-phosphate + H+ + UTP -> Diphosphate + UDP-N-acetyl-alpha-D-glucosamine(2-) | cytosol | 2.7.7.23 | 1075079.3.445_5_4.peg | -
UDP-N-acetylglucosamine 2-epimerase | UDP-N-acetyl-alpha-D-glucosamine(2-) <-> UDP-N-acetyl-D-mannosamine | cytosol | 5.1.3.14 | Staphylococcus_aureus_ST228_16035__.RAST.CDS.126 or Staphylococcus_aureus_ST228_16035__.RAST.CDS.135 or Staphylococcus_aureus_ST228_16035__.RAST.CDS.1953 | -
beta-1,4-N-acetylmannosaminyltransferase | UDP-N-acetyl-D-mannosamine + Undecaprenyl diphospho N-acetyl-glucosamine <-> N-Acetyl-beta-D-mannosaminyl-1,4-N-acetyl-D- glucosaminyldiphosphoundecaprenol + H+ + UDP | cytosol | 2.4.1.187 | Staphylococcus_aureus_ST228_16035__.RAST.CDS.587 | -
UDP-N-acetyl-D-mannosamine oxidoreductase | H2O + 2 NAD+ + UDP-N-acetyl-D-mannosamine -> 3 H+ + 2 NADH + UDP-N-acetyl-D-mannosaminouronate | cytosol | 1.1.1.336 | Staphylococcus_aureus_ST228_16035__.RAST.CDS.134 | -
UDP-N-Acetylglucosamine 4-Epimerase | UDP-N-acetyl-alpha-D-glucosamine(2-) <-> UDP-N-acetyl-D-galactosamine(2-) | cytosol | 5.1.3.7 | Staphylococcus_aureus_ST228_16035__.RAST.CDS.99 or Staphylococcus_aureus_ST228_16035__.RAST.CDS.133 | -
UDP-N-acetylglucosamine 1-carboxyvinyltransferase (EC 2.5.1.7) | Phosphoenolpyruvate + UDP-N-acetyl-alpha-D-glucosamine(2-) <-> phosphate + UDP-N-acetyl-3-O-(1-carboxyvinyl)-D-glucosamine | cytosol | 2.5.1.7 | Staphylococcus_aureus_ST228_16035__.RAST.CDS.1966 or Staphylococcus_aureus_ST228_16035__.RAST.CDS.1942 | -

Subsystem: Aminosugar metabolism